iCN718 strain model 1096995.4, a genome-scale metabolic model of Acinetobacter baumannii strain 1096995.4: subsystems with one or two reactions

1. UDPglucose 6-dehydrogenase, EC 1.1.1.22
   H2O + 2 Nicotinamide adenine dinucleotide + UDPglucose <=> 3 H+ + 2 Nicotinamide adenine dinucleotide - reduced + UDP-D-glucuronate  (cytosol)
   Genes: ABAYE3802
Subsystem: Pentose and glucuronate interconversions

1. UTP-glucose-1-phosphate uridylyltransferase (irreversible), EC 2.7.7.64, 2.7.7.9
   D-Glucose 1-phosphate + H+ + UTP C9H11N2O15P3 <=> Diphosphate + UDPglucose  (cytosol)
   Genes: ABAYE3803
2. UDPglucose 4-epimerase, EC 5.1.3.2
   UDPglucose <=> UDPgalactose  (cytosol)
   Genes: ABAYE1562 or ABAYE3804
Subsystem: Galactose metabolism

1. Aldehyde dehydrogenase  D Glucuronolactone  NADH, EC 1.2.1.3
   D Glucurone C6H8O6 + 2 H2O + Nicotinamide adenine dinucleotide <=> D-Glucarate + 3 H+ + Nicotinamide adenine dinucleotide - reduced  (cytosol)
   Genes: ABAYE1028 or ABAYE1460 or ABAYE2333 or ABAYE2837
Subsystem: Ascorbate and aldarate metabolism

1. Methylmalonate-semialdehyde dehydrogenase (malonic semialdehyde), EC 1.2.1, 1.2.1.18, 1.2.1.27
   Coenzyme A + Malonate semialdehyde + Nicotinamide adenine dinucleotide => Acetyl-CoA + CO2 + Nicotinamide adenine dinucleotide - reduced  (cytosol)
   Genes: ABAYE1296 or ABAYE3768
Subsystem: Inositol metabolism

1. Taurine dioxygenase, EC 1.14.11.17
   2-Oxoglutarate + O2 + Taurine C2H7NO3S => Aminoacetaldehyde + CO2 + H+ + Sulfite + Succinate  (cytosol)
   Genes: ABAYE2209
Subsystem: Taurine and hypotaurine metabolism

1. GMNA
   D glutamine => D-Glutamate + Ammonium  (cytosol)
   Genes: ABAYE2832 or ABAYE2188
2. Glutamate racemase, EC 5.1.1.3
   D-Glutamate <=> L-Glutamate  (cytosol)
   Genes: ABAYE0082 or ABAYE3395
Subsystem: D-Glutamine and D-glutamate metabolism

1. Alanine racemase, EC 5.1.1.1
   L-Alanine <=> D-Alanine  (cytosol)
   Genes: ABAYE1380 or ABAYE3773
2. D-alanine-D-alanine ligase (reversible), EC 6.3.2.4
   2 D-Alanine + ATP C10H12N5O13P3 => ADP C10H12N5O10P2 + D-Alanyl-D-alanine + H+ + Phosphate  (cytosol)
   Genes: ABAYE0150
Subsystem: D-Alanine metabolism

1. Folate reductase, EC 1.5.1.3
   7,8-Dihydrofolate + Nicotinamide adenine dinucleotide phosphate => Folate + Nicotinamide adenine dinucleotide phosphate - reduced  (cytosol)
   Genes: ABAYE3315 or ABAYE3644
Subsystem: Coenzymes and prosthetic groups

1. ATP maintenance requirement, EC 3.6.1.15, 3.6.1.3, 3.6.1.5
   ATP C10H12N5O13P3 + H2O => ADP C10H12N5O10P2 + H+ + Phosphate  (cytosol)
2. BIOMASS__3
   46 ATP C10H12N5O13P3 + 0.03 Cav c + 0.02 Lipids c + 0.005 Lps c + 0.027 Peptido + 0.04 Phospholipid c + 0.6 protein + 0.19 RNA c => 46 ADP C10H12N5O10P2 + Biomass: total + 46 Phosphate  (cytosol)
Subsystem: Biomass and maintenance functions

1. Maltose transport in via proton symport
   H+ [extracellular space] + Maltose C12H22O11 [extracellular space] => H+ [cytosol] + Maltose C12H22O11 [cytosol]
Subsystem: IMAL transport

1. D-fructose transport via PEP:Pyr PTS
   D-Fructose [extracellular space] + Phosphoenolpyruvate [cytosol] => D-Fructose 1-phosphate [cytosol] + Pyruvate [cytosol]
Subsystem: FRU transport

1. D-glucose transport via ABC system, EC 3.6.3.17
   ATP C10H12N5O13P3 [cytosol] + D-Glucose [extracellular space] + H2O [cytosol] => ADP C10H12N5O10P2 [cytosol] + D-Glucose [cytosol] + H+ [cytosol] + Phosphate [cytosol]
Subsystem: GLC transport

1. D gluconate transport via proton symport
   D Gluconate C6H11O7 [extracellular space] + H+ [extracellular space] => D Gluconate C6H11O7 [cytosol] + H+ [cytosol]
Subsystem: GLUC transport

1. Maltose transport via ABC system, EC 3.6.3.19
   ATP C10H12N5O13P3 [cytosol] + H2O [cytosol] + Maltose C12H22O11 [extracellular space] => ADP C10H12N5O10P2 [cytosol] + H+ [cytosol] + Maltose C12H22O11 [cytosol] + Phosphate [cytosol]
Subsystem: MLT transport

1. Mannitol transport via PEP:Pyr PTS
   D-Mannitol [extracellular space] + Phosphoenolpyruvate [cytosol] => D-Mannitol 1-phosphate [cytosol] + Pyruvate [cytosol]
Subsystem: MNT transport

1. N-Acetyl-D-glucosamine transport via PEP:Pyr PTS
   N-Acetyl-D-glucosamine [extracellular space] + Phosphoenolpyruvate [cytosol] => N-Acetyl-D-glucosamine 6-phosphate [cytosol] + Pyruvate [cytosol]
Subsystem: NAGA transport

1. Sucrose transport in via ABC transport
   ATP C10H12N5O13P3 [cytosol] + H2O [cytosol] + Sucrose C12H22O11 [extracellular space] => ADP C10H12N5O10P2 [cytosol] + H+ [cytosol] + Phosphate [cytosol] + Sucrose C12H22O11 [cytosol]
Subsystem: SUC transport

1. Trehalose transport in via proton symporter
   H+ [extracellular space] + Trehalose [extracellular space] => H+ [cytosol] + Trehalose [cytosol]
Subsystem: TRE transport

1. D Glycerate 2 phosphate transport inout via proton symport
   D-Glycerate 2-phosphate [extracellular space] + H+ [extracellular space] => D-Glycerate 2-phosphate [cytosol] + H+ [cytosol]
Subsystem: 2PG transport

1. 3 Phospho D glycerate transport inout via proton symport
   3-Phospho-D-glycerate [extracellular space] + H+ [extracellular space] => 3-Phospho-D-glycerate [cytosol] + H+ [cytosol]
Subsystem: 3PG transport

1. 2 oxoglutarate reversible transport via symport
   2-Oxoglutarate [extracellular space] + H+ [extracellular space] => 2-Oxoglutarate [cytosol] + H+ [cytosol]
   Genes: ABAYE0815
Subsystem: AKG transport

1. Citrate reversible transport via symport
   Citrate [extracellular space] + H+ [extracellular space] => Citrate [cytosol] + H+ [cytosol]
Subsystem: CIT transport

1. Formate transport via diffusion
   Formate [extracellular space] => Formate [cytosol]
Subsystem: FORMATE transport

1. Isocitrate transport inout via proton symport
   H+ [extracellular space] + Isocitrate [extracellular space] => H+ [cytosol] + Isocitrate [cytosol]
Subsystem: ICIT transport

1. Malate transport via proton symport (2 H)
   2 H+ [extracellular space] + L-Malate [extracellular space] => 2 H+ [cytosol] + L-Malate [cytosol]
   Genes: ABAYE1360 or ABAYE1202
2. SUCMALt
   L-Malate [cytosol] + Succinate [extracellular space] <=> L-Malate [extracellular space] + Succinate [cytosol]
Subsystem: MAL transport

1. Succinate transport via proton symport
   H+ [extracellular space] + Succinate [extracellular space] => H+ [cytosol] + Succinate [cytosol]
   Genes: ABAYE2858
2. Succinate transport via ABC system
   ATP C10H12N5O13P3 [cytosol] + H2O [cytosol] + Succinate [extracellular space] => ADP C10H12N5O10P2 [cytosol] + H+ [cytosol] + Phosphate [cytosol] + Succinate [cytosol]
Subsystem: SUCC transport

1. Glycolate transport via diffusion
   Glycolate C2H3O3 [extracellular space] => Glycolate C2H3O3 [cytosol]
Subsystem: GLYCOLATE transport

1. Nitrate transport, extracellular
   Nitrate [extracellular space] => Nitrate [cytosol]
   Genes: ABAYE1150 or ABAYE1725 or ABAYE1768 or ABAYE1785
Subsystem: NO3 transport

1. Phosphate transport in/out via three Na+ symporter
   3 Sodium [extracellular space] + Phosphate [extracellular space] => 3 Sodium [cytosol] + Phosphate [cytosol]
   Genes: ABAYE3171
Subsystem: PI transport

1. Sulfate transport via ABC system, EC 3.6.3.25
   ATP C10H12N5O13P3 [cytosol] + H2O [cytosol] + Sulfate [extracellular space] => ADP C10H12N5O10P2 [cytosol] + H+ [cytosol] + Phosphate [cytosol] + Sulfate [cytosol]
   Genes: ABAYE0928 and ABAYE0926 and ABAYE0930 and ABAYE0927
Subsystem: SLF transport

1. L-aspartate transport via ABC system, EC 3.6.3.21
   L-Aspartate [extracellular space] + ATP C10H12N5O13P3 [cytosol] + H2O [cytosol] => ADP C10H12N5O10P2 [cytosol] + L-Aspartate [cytosol] + H+ [cytosol] + Phosphate [cytosol]
   Genes: artP [ABAYE2158] and ABAYE2160 and ABAYE2161 and ABAYE2159
2. L aspartate reversible transport via proton symport
   L-Aspartate [extracellular space] + H+ [extracellular space] => L-Aspartate [cytosol] + H+ [cytosol]
   Genes: ABAYE3346
Subsystem: ASP transport

1. L-cysteine transport via ABC system, EC 3.6.3.21
   ATP C10H12N5O13P3 [cytosol] + L-Cysteine [extracellular space] + H2O [cytosol] => ADP C10H12N5O10P2 [cytosol] + L-Cysteine [cytosol] + H+ [cytosol] + Phosphate [cytosol]
2. L cysteine reversible transport via proton symport
   L-Cysteine [extracellular space] + H+ [extracellular space] => L-Cysteine [cytosol] + H+ [cytosol]
Subsystem: CYS transport

1. D-alanine transport via proton symport
   D-Alanine [extracellular space] + H+ [extracellular space] => D-Alanine [cytosol] + H+ [cytosol]
Subsystem: DALA transport

1. D glutamate transport in via proton symport
   D-Glutamate [extracellular space] + H+ [extracellular space] => D-Glutamate [cytosol] + H+ [cytosol]
Subsystem: DGLU transport

1. L-histidine transport via ABC system, EC 3.6.3.21
   ATP C10H12N5O13P3 [cytosol] + H2O [cytosol] + L-Histidine [extracellular space] => ADP C10H12N5O10P2 [cytosol] + H+ [cytosol] + L-Histidine [cytosol] + Phosphate [cytosol]
   Genes: ABAYE1177 or ABAYE1180 or ABAYE1179 or ABAYE1178
2. L histidine reversible transport via proton symport
   H+ [extracellular space] + L-Histidine [extracellular space] => H+ [cytosol] + L-Histidine [cytosol]
Subsystem: HIS transport

1. L-isoleucine transport via ABC system
   ATP C10H12N5O13P3 [cytosol] + H2O [cytosol] + L-Isoleucine [extracellular space] => ADP C10H12N5O10P2 [cytosol] + H+ [cytosol] + L-Isoleucine [cytosol] + Phosphate [cytosol]
2. L isoleucine reversible transport via proton symport
   H+ [extracellular space] + L-Isoleucine [extracellular space] => H+ [cytosol] + L-Isoleucine [cytosol]
   Genes: ABAYE1619
Subsystem: ILE transport

1. L-leucine transport via ABC system
   ATP C10H12N5O13P3 [cytosol] + H2O [cytosol] + L-Leucine [extracellular space] => ADP C10H12N5O10P2 [cytosol] + H+ [cytosol] + L-Leucine [cytosol] + Phosphate [cytosol]
2. L leucine reversible transport via proton symport
   H+ [extracellular space] + L-Leucine [extracellular space] => H+ [cytosol] + L-Leucine [cytosol]
   Genes: ABAYE1619
Subsystem: LEU transport

1. L-lysine transport via ABC system, EC 3.6.3.21
   ATP C10H12N5O13P3 [cytosol] + H2O [cytosol] + L-Lysine [extracellular space] => ADP C10H12N5O10P2 [cytosol] + H+ [cytosol] + L-Lysine [cytosol] + Phosphate [cytosol]
   Genes: ABAYE2253
2. L lysine transport out via proton antiport reversible
   H+ [extracellular space] + L-Lysine [cytosol] <=> H+ [cytosol] + L-Lysine [extracellular space]
   Genes: ABAYE0237 or ABAYE2263 or ABAYE2673 or ABAYE1306
Subsystem: LYS transport

1. L-methionine transport via ABC system
   ATP C10H12N5O13P3 [cytosol] + H2O [cytosol] + L-Methionine [extracellular space] => ADP C10H12N5O10P2 [cytosol] + H+ [cytosol] + L-Methionine [cytosol] + Phosphate [cytosol]
   Genes: (ABAYE1365 or ABAYE2168 or ABAYE2167 or ABAYE2638) and (ABAYE2170 or ABAYE1363)
2. L methionine reversible transport via proton symport
   H+ [extracellular space] + L-Methionine [extracellular space] => H+ [cytosol] + L-Methionine [cytosol]
Subsystem: MET transport

1. L phenylalanine reversible transport via proton symport
   H+ [extracellular space] + L-Phenylalanine [extracellular space] => H+ [cytosol] + L-Phenylalanine [cytosol]
   Genes: ABAYE1600 and (ABAYE1031 or ABAYE0069 or ABAYE0720)
2. L-phenylalanine transport via diffusion (extracellular to cytosol)
   L-Phenylalanine [extracellular space] => L-Phenylalanine [cytosol]
Subsystem: PHE transport

1. L-serine transport via ABC system
   ATP C10H12N5O13P3 [cytosol] + H2O [cytosol] + L-Serine [extracellular space] => ADP C10H12N5O10P2 [cytosol] + H+ [cytosol] + Phosphate [cytosol] + L-Serine [cytosol]
2. L serine reversible transport via proton symport
   H+ [extracellular space] + L-Serine [extracellular space] => H+ [cytosol] + L-Serine [cytosol]
Subsystem: SER transport

1. L-threonine transport via ABC system
   ATP C10H12N5O13P3 [cytosol] + H2O [cytosol] + L-Threonine [extracellular space] => ADP C10H12N5O10P2 [cytosol] + H+ [cytosol] + Phosphate [cytosol] + L-Threonine [cytosol]
2. L threonine reversible transport via proton symport
   H+ [extracellular space] + L-Threonine [extracellular space] => H+ [cytosol] + L-Threonine [cytosol]
Subsystem: THR transport

1. L tryptophan reversible transport via proton symport
   H+ [extracellular space] + L-Tryptophan [extracellular space] => H+ [cytosol] + L-Tryptophan [cytosol]
   Genes: ABAYE1031 or ABAYE0069 or ABAYE0720
Subsystem: TRP transport

1. L tyrosine reversible transport via proton symport
   H+ [extracellular space] + L-Tyrosine [extracellular space] => H+ [cytosol] + L-Tyrosine [cytosol]
   Genes: ABAYE1031 or ABAYE0069 or ABAYE0720
2. L-tyrosine transport
   L-Tyrosine [extracellular space] => L-Tyrosine [cytosol]
Subsystem: TYR transport

1. L-valine transport via ABC system
   ATP C10H12N5O13P3 [cytosol] + H2O [cytosol] + L-Valine [extracellular space] => ADP C10H12N5O10P2 [cytosol] + H+ [cytosol] + Phosphate [cytosol] + L-Valine [cytosol]
2. L valine reversible transport via proton symport
   H+ [extracellular space] + L-Valine [extracellular space] => H+ [cytosol] + L-Valine [cytosol]
   Genes: ABAYE1619
Subsystem: VAL transport

1. D-serine transport via proton symport
   H+ [extracellular space] + D-Serine [extracellular space] => H+ [cytosol] + D-Serine [cytosol]
Subsystem: DSER transport

1. Ornithine transport via ABC system, EC 3.6.3.21
   ATP C10H12N5O13P3 [cytosol] + H2O [cytosol] + Ornithine [extracellular space] => ADP C10H12N5O10P2 [cytosol] + H+ [cytosol] + Ornithine [cytosol] + Phosphate [cytosol]
   Genes: ABAYE2253
Subsystem: ORN transport

1. Putrescine transport via ABC system, EC 3.6.3.31
   ATP C10H12N5O13P3 [cytosol] + H2O [cytosol] + Putrescine [extracellular space] => ADP C10H12N5O10P2 [cytosol] + H+ [cytosol] + Phosphate [cytosol] + Putrescine [cytosol]
Subsystem: PTRC transport

1. Spermidine transport via ABC system, EC 3.6.3.31
   ATP C10H12N5O13P3 [cytosol] + H2O [cytosol] + Spermidine [extracellular space] => ADP C10H12N5O10P2 [cytosol] + H+ [cytosol] + Phosphate [cytosol] + Spermidine [cytosol]
Subsystem: SPRMD transport

1. Urea transport via facilitate diffusion
   Urea CH4N2O [extracellular space] => Urea CH4N2O [cytosol]
Subsystem: UREA transport

1. Choline transport via proton symport
   Choline C5H14NO [extracellular space] + H+ [extracellular space] => Choline C5H14NO [cytosol] + H+ [cytosol]
   Genes: ABAYE2963 or (ABAYE2864 or ABAYE2865 or ABAYE0190)
Subsystem: CHOLINE transport

1. Adenosine transport in via proton symport
   Adenosine [extracellular space] + H+ [extracellular space] => Adenosine [cytosol] + H+ [cytosol]
Subsystem: ADN transport

1. Cytidine transport in via proton symport
   Cytidine [extracellular space] + H+ [extracellular space] => Cytidine [cytosol] + H+ [cytosol]
Subsystem: CYTD transport

1. Deoxyadenosine transport in via proton symport
   Deoxyadenosine [extracellular space] + H+ [extracellular space] => Deoxyadenosine [cytosol] + H+ [cytosol]
Subsystem: DA transport

1. Deoxycytidine transport in via proton symport
   Deoxycytidine [extracellular space] + H+ [extracellular space] => Deoxycytidine [cytosol] + H+ [cytosol]
Subsystem: DC transport

1. Deoxyguanosine transport in via proton symport
   Deoxyguanosine [extracellular space] + H+ [extracellular space] => Deoxyguanosine [cytosol] + H+ [cytosol]
Subsystem: DG transport

1. Thymidine transport in via proton symport
   H+ [extracellular space] + Thymidine C10H14N2O5 [extracellular space] => H+ [cytosol] + Thymidine C10H14N2O5 [cytosol]
Subsystem: DT transport

1. Deoxyuridine transport in via proton symport
   Deoxyuridine [extracellular space] + H+ [extracellular space] => Deoxyuridine [cytosol] + H+ [cytosol]
Subsystem: DU transport

1. Guanosine transport in via proton symport
   Guanosine [extracellular space] + H+ [extracellular space] => Guanosine [cytosol] + H+ [cytosol]
Subsystem: GSN transport

1. Uridine transport in via proton symport
   H+ [extracellular space] + Uridine [extracellular space] => H+ [cytosol] + Uridine [cytosol]
Subsystem: URI transport

1. Cytosine transport in via proton symport
   Cytosine [extracellular space] + H+ [extracellular space] => Cytosine [cytosol] + H+ [cytosol]
   Genes: ABAYE2331 or ABAYE2145
Subsystem: CT transport

1. Xanthine transport in via proton symport
   H+ [extracellular space] + Xanthine [extracellular space] => H+ [cytosol] + Xanthine [cytosol]
   Genes: ABAYE0645
Subsystem: XAN transport

1. Uracil transport in via proton symport
   H+ [extracellular space] + Uracil [extracellular space] => H+ [cytosol] + Uracil [cytosol]
   Genes: ABAYE0027 or (ABAYE2331 or ABAYE2145)
Subsystem: URA transport

1. Taurine transport via ABC system, EC 3.6.3.36
   ATP C10H12N5O13P3 [cytosol] + H2O [cytosol] + Taurine C2H7NO3S [extracellular space] => ADP C10H12N5O10P2 [cytosol] + H+ [cytosol] + Phosphate [cytosol] + Taurine C2H7NO3S [cytosol]
   Genes: tauB [ABAYE2211] or ABAYE2210 or ABAYE2212 or ((ABAYE3841 or ABAYE3840) and ABAYE3843 and ssuB [ABAYE3844])
Subsystem: TR transport

1. Ethanolamine transport inout via proton symport
   Ethanolamine [extracellular space] + H+ [extracellular space] => Ethanolamine [cytosol] + H+ [cytosol]
Subsystem: ETHA transport

1. Glycine betaine transport via ABC system
   ATP C10H12N5O13P3 [cytosol] + Glycine betaine [extracellular space] + H2O [cytosol] => ADP C10H12N5O10P2 [cytosol] + Glycine betaine [cytosol] + H+ [cytosol] + Phosphate [cytosol]
   Genes: ABAYE3090
Subsystem: BETAINE transport

1. Benzoate transport (diffusion)
   Benzoate [extracellular space] => Benzoate [cytosol]
Subsystem: BZ transport

1. GGGTPP1
   N-Carbamoyl-beta-alanine + L-Glutamate + H+ => Gamma-Glutamyl-beta-cyanoalanine  (cytosol)
   Genes: ABAYE2905
2. GGGTPP2
   3-Aminopropiononitrile + L-Glutamate + H+ => Gamma-Glutamyl-beta-aminopropiononitrile  (cytosol)
   Genes: ABAYE2905
Subsystem: Cyanoamino acid metabolism

1. Acetolactate synthase (step 1)
   H+ + Pyruvate + Thiamine diphosphate => 2-(alpha-Hydroxyethyl)thiamine diphosphate + CO2  (cytosol)
Subsystem: Glycolysis/Gluconeogensis/Butanoate metabolism

1. NONACP
   3 Malonyl-[acyl-carrier protein] + 6 Nicotinamide adenine dinucleotide phosphate - reduced + Propanoyl-ACP => 3 Acyl carrier protein + 3 CO2 + 6 Nicotinamide adenine dinucleotide phosphate + Nonanoyl-ACP  (cytosol)
   Genes: ABAYE1514 or ABAYE1706 or ABAYE2246 or (ABAYE2992 and ABAYE3250 and ABAYE2951 and ABAYE2562 and ABAYE1586)
Subsystem: Fatty acid biosynthesis             (nonanoic acid; c9:0)

1. DECACP
   Acetyl-ACP + 4 Malonyl-[acyl-carrier protein] + 8 Nicotinamide adenine dinucleotide phosphate - reduced => 4 Acyl carrier protein + 4 CO2 + Decanoyl acyl carrier protein + 8 Nicotinamide adenine dinucleotide phosphate  (cytosol)
   Genes: ABAYE1514 or ABAYE1706 or ABAYE2246 or (ABAYE2992 and ABAYE3250 and ABAYE2951 and ABAYE2562 and ABAYE1586)
Subsystem: Fatty acid biosynthesis             (decanoic acid; c10:0)

1. UNDACP
   4 Malonyl-[acyl-carrier protein] + 8 Nicotinamide adenine dinucleotide phosphate - reduced + Propanoyl-ACP => 4 Acyl carrier protein + 4 CO2 + 8 Nicotinamide adenine dinucleotide phosphate + Undecanoyl-ACP  (cytosol)
   Genes: ABAYE1514 or ABAYE1706 or ABAYE2246 or (ABAYE2992 and ABAYE3250 and ABAYE2951 and ABAYE2562 and ABAYE1586)
Subsystem: Fatty acid biosynthesis         (undecanoic acid; c11:0)

1. DODECACP
   Acetyl-ACP + 5 Malonyl-[acyl-carrier protein] + 10 Nicotinamide adenine dinucleotide phosphate - reduced => 5 Acyl carrier protein + 5 CO2 + Dodecanoyl-ACP + 10 Nicotinamide adenine dinucleotide phosphate  (cytosol)
   Genes: ABAYE1514 or ABAYE1706 or ABAYE2246 or (ABAYE2992 and ABAYE3250 and ABAYE2951 and ABAYE2562 and ABAYE1586)
Subsystem: Fatty acid biosynthesis         (dodecanoic acid; c12:0)

1. TRIACP
   5 Malonyl-[acyl-carrier protein] + 10 Nicotinamide adenine dinucleotide phosphate - reduced + Propanoyl-ACP => 5 Acyl carrier protein + 5 CO2 + 10 Nicotinamide adenine dinucleotide phosphate + Tridecanoyl-ACP  (cytosol)
   Genes: ABAYE1514 or ABAYE1706 or ABAYE2246 or (ABAYE2992 and ABAYE3250 and ABAYE2951 and ABAYE2562 and ABAYE1586)
Subsystem: Fatty acid biosynthesis           (tridecanoic acid; c13:0)

1. TETACP
   Acetyl-ACP + 6 Malonyl-[acyl-carrier protein] + 12 Nicotinamide adenine dinucleotide phosphate - reduced => 6 Acyl carrier protein + 6 CO2 + 12 Nicotinamide adenine dinucleotide phosphate + Tetradecanoyl-ACP  (cytosol)
   Genes: ABAYE1514 or ABAYE1706 or ABAYE2246 or (ABAYE2992 and ABAYE3250 and ABAYE2951 and ABAYE2562 and ABAYE1586)
Subsystem: Fatty acid biosynthesis       (tetradecanoic acid; c14:0)

1. PENACP
   6 Malonyl-[acyl-carrier protein] + 12 Nicotinamide adenine dinucleotide phosphate - reduced + Propanoyl-ACP => 6 Acyl carrier protein + 6 CO2 + 12 Nicotinamide adenine dinucleotide phosphate + Pentadecanoyl-ACP  (cytosol)
   Genes: ABAYE1514 or ABAYE1706 or ABAYE2246 or (ABAYE2992 and ABAYE3250 and ABAYE2951 and ABAYE2562 and ABAYE1586)
Subsystem: Fatty acid biosynthesis     (pentadecanoic acid; c15:0)

1. PENEACP
   6 Malonyl-[acyl-carrier protein] + 11 Nicotinamide adenine dinucleotide phosphate - reduced + Propanoyl-ACP => 6 Acyl carrier protein + 6 CO2 + 11 Nicotinamide adenine dinucleotide phosphate + Pentadecenoyl-ACP  (cytosol)
   Genes: ABAYE1514 or ABAYE1706 or ABAYE2246 or (ABAYE2992 and ABAYE3250 and ABAYE2951 and ABAYE2562 and ABAYE1586)
Subsystem: Fatty acid biosynthesis     (pentadecenoic acid; c15:1)

1. HEXACP
   Acetyl-ACP + 7 Malonyl-[acyl-carrier protein] + 14 Nicotinamide adenine dinucleotide phosphate - reduced => 7 Acyl carrier protein + 7 CO2 + Hexanoyl acyl carrier protein + 14 Nicotinamide adenine dinucleotide phosphate  (cytosol)
   Genes: ABAYE1514 or ABAYE1706 or ABAYE2246 or (ABAYE2992 and ABAYE3250 and ABAYE2951 and ABAYE2562 and ABAYE1586)
Subsystem: Fatty acid biosynthesis      (hexadecanoic acid; c16:0)

1. HEXEACP
   Acetyl-ACP + 7 Malonyl-[acyl-carrier protein] + 13 Nicotinamide adenine dinucleotide phosphate - reduced => 7 Acyl carrier protein + 7 CO2 + Hexadecenoyl-ACP + 13 Nicotinamide adenine dinucleotide phosphate  (cytosol)
   Genes: ABAYE1514 or ABAYE1706 or ABAYE2246 or (ABAYE2992 and ABAYE3250 and ABAYE2951 and ABAYE2562 and ABAYE1586)
Subsystem: Fatty acid biosynthesis      (hexadecenoic acid; c16:1)

1. HEPACP
   7 Malonyl-[acyl-carrier protein] + 14 Nicotinamide adenine dinucleotide phosphate - reduced + Propanoyl-ACP => 7 Acyl carrier protein + 7 CO2 + Heptadecanoyl-ACP + 14 Nicotinamide adenine dinucleotide phosphate  (cytosol)
   Genes: ABAYE1514 or ABAYE1706 or ABAYE2246 or (ABAYE2992 and ABAYE3250 and ABAYE2951 and ABAYE2562 and ABAYE1586)
Subsystem: Fatty acid biosynthesis     (heptadecanoic acid; c17:0)

1. HEPEACP
   7 Malonyl-[acyl-carrier protein] + 13 Nicotinamide adenine dinucleotide phosphate - reduced + Propanoyl-ACP => 7 Acyl carrier protein + 7 CO2 + Heptadecenoyl-ACP + 13 Nicotinamide adenine dinucleotide phosphate  (cytosol)
   Genes: ABAYE1514 or ABAYE1706 or ABAYE2246 or (ABAYE2992 and ABAYE3250 and ABAYE2951 and ABAYE2562 and ABAYE1586)
Subsystem: Fatty acid biosynthesis     (heptadecenoic acid; c17:1)

1. OCTACP
   Acetyl-ACP + 8 Malonyl-[acyl-carrier protein] + 16 Nicotinamide adenine dinucleotide phosphate - reduced => 8 Acyl carrier protein + 8 CO2 + 16 Nicotinamide adenine dinucleotide phosphate + Octanoyl acyl carrier protein  (cytosol)
   Genes: ABAYE1514 or ABAYE1706 or ABAYE2246 or (ABAYE2992 and ABAYE3250 and ABAYE2951 and ABAYE2562 and ABAYE1586)
Subsystem: Fatty acid biosynthesis      (octadecanoic acid; c18:0)

1. OCTEACP
   Acetyl-ACP + 8 Malonyl-[acyl-carrier protein] + 15 Nicotinamide adenine dinucleotide phosphate - reduced => 8 Acyl carrier protein + 8 CO2 + 15 Nicotinamide adenine dinucleotide phosphate + Octadecenoyl-ACP  (cytosol)
   Genes: ABAYE1514 or ABAYE1706 or ABAYE2246 or (ABAYE2992 and ABAYE3250 and ABAYE2951 and ABAYE2562 and ABAYE1586)
Subsystem: Fatty acid biosynthesis      (octadecenoic acid; c18:1)

1. NONAACP
   8 Malonyl-[acyl-carrier protein] + 16 Nicotinamide adenine dinucleotide phosphate - reduced + Propanoyl-ACP => 8 Acyl carrier protein + 8 CO2 + 16 Nicotinamide adenine dinucleotide phosphate + Nonadecanoyl-ACP  (cytosol)
   Genes: ABAYE1514 or ABAYE1706 or ABAYE2246 or (ABAYE2992 and ABAYE3250 and ABAYE2951 and ABAYE2562 and ABAYE1586)
Subsystem: Fatty acid biosynthesis     (nonadecanoic acid; c19:0)

1. NONEACP
   8 Malonyl-[acyl-carrier protein] + 15 Nicotinamide adenine dinucleotide phosphate - reduced + Propanoyl-ACP => 8 Acyl carrier protein + 8 CO2 + 15 Nicotinamide adenine dinucleotide phosphate + Nonadecenoyl-ACP  (cytosol)
   Genes: ABAYE1514 or ABAYE1706 or ABAYE2246 or (ABAYE2992 and ABAYE3250 and ABAYE2951 and ABAYE2562 and ABAYE1586)
Subsystem: Fatty acid biosynthesis     (nonadecenoic acid; c19:1)

1. EICACP
   Acetyl-ACP + 9 Malonyl-[acyl-carrier protein] + 18 Nicotinamide adenine dinucleotide phosphate - reduced => 9 Acyl carrier protein + 9 CO2 + Eicosanoyl-ACP + 18 Nicotinamide adenine dinucleotide phosphate  (cytosol)
   Genes: ABAYE1514 or ABAYE1706 or ABAYE2246 or (ABAYE2992 and ABAYE3250 and ABAYE2951 and ABAYE2562 and ABAYE1586)
Subsystem: Fatty acid biosynthesis          (eicosanoic acid; c20:0)

1. DECACID
   ATP C10H12N5O13P3 + 5 Coenzyme A + Decanoic acid + 4 Flavin adenine dinucleotide oxidized + 4 Nicotinamide adenine dinucleotide => 5 Acetyl-CoA + AMP C10H12N5O7P + 4 Flavin adenine dinucleotide reduced + 4 Nicotinamide adenine dinucleotide - reduced + Diphosphate  (cytosol)
   Genes: ABAYE3678 and ABAYE1145 and (ABAYE0436 or ABAYE1204) and (ABAYE1411 or ABAYE2460 or ABAYE3470) and (ABAYE0482 or ABAYE0915 or ABAYE2065 or ABAYE2290 or ABAYE2304 or ABAYE2311 or ABAYE2369 or ABAYE2370 or ABAYE2852 or ABAYE3186 or ABAYE3470 or ABAYE3763 or ABAYE3764) and ABAYE3097 and ABAYE3471
Subsystem: Fatty acid metabolism           (decanoic acid; c10:0)

1. DODECACID
   ATP C10H12N5O13P3 + 6 Coenzyme A + Dodecanoic acid + 5 Flavin adenine dinucleotide oxidized + 5 Nicotinamide adenine dinucleotide => 6 Acetyl-CoA + AMP C10H12N5O7P + 5 Flavin adenine dinucleotide reduced + 5 Nicotinamide adenine dinucleotide - reduced + Diphosphate  (cytosol)
   Genes: ABAYE3678 and ABAYE1145 and (ABAYE0436 or ABAYE1204) and (ABAYE1411 or ABAYE2460 or ABAYE3470) and (ABAYE0482 or ABAYE0915 or ABAYE2065 or ABAYE2290 or ABAYE2304 or ABAYE2311 or ABAYE2369 or ABAYE2370 or ABAYE2852 or ABAYE3186 or ABAYE3470 or ABAYE3763 or ABAYE3764) and ABAYE3097 and ABAYE3471
Subsystem: Fatty acid metabolism           (dodecanoic acid; c12:0)

1. TETDECACID
   ATP C10H12N5O13P3 + 7 Coenzyme A + 6 Flavin adenine dinucleotide oxidized + 6 Nicotinamide adenine dinucleotide + Tetradecanoic acid => 7 Acetyl-CoA + AMP C10H12N5O7P + 6 Flavin adenine dinucleotide reduced + 6 Nicotinamide adenine dinucleotide - reduced + Diphosphate  (cytosol)
   Genes: ABAYE3678 and ABAYE1145 and (ABAYE0436 or ABAYE1204) and (ABAYE1411 or ABAYE2460 or ABAYE3470) and (ABAYE0482 or ABAYE0915 or ABAYE2065 or ABAYE2290 or ABAYE2304 or ABAYE2311 or ABAYE2369 or ABAYE2370 or ABAYE2852 or ABAYE3186 or ABAYE3470 or ABAYE3763 or ABAYE3764) and ABAYE3097 and ABAYE3471
Subsystem: Fatty acid metabolism        (tetradecanoic acid; c14:0)

1. PENDECACID
   ATP C10H12N5O13P3 + 7 Coenzyme A + 6 Flavin adenine dinucleotide oxidized + 6 Nicotinamide adenine dinucleotide + Pentadecanoic acid => 6 Acetyl-CoA + AMP C10H12N5O7P + 6 Flavin adenine dinucleotide reduced + 6 Nicotinamide adenine dinucleotide - reduced + Propanoyl-CoA + Diphosphate  (cytosol)
   Genes: ABAYE3678 and ABAYE1145 and (ABAYE0436 or ABAYE1204) and (ABAYE1411 or ABAYE2460 or ABAYE3470) and (ABAYE0482 or ABAYE0915 or ABAYE2065 or ABAYE2290 or ABAYE2304 or ABAYE2311 or ABAYE2369 or ABAYE2370 or ABAYE2852 or ABAYE3186 or ABAYE3470 or ABAYE3763 or ABAYE3764) and ABAYE3097 and ABAYE3471
Subsystem: Fatty acid metabolism      (pentadecanoic acid; c15:0)

1. HEXDECACID
   ATP C10H12N5O13P3 + 8 Coenzyme A + 7 Flavin adenine dinucleotide oxidized + Hexadecanoic acid + 7 Nicotinamide adenine dinucleotide => 8 Acetyl-CoA + AMP C10H12N5O7P + 7 Flavin adenine dinucleotide reduced + 7 Nicotinamide adenine dinucleotide - reduced + Diphosphate  (cytosol)
   Genes: ABAYE3678 and ABAYE1145 and (ABAYE0436 or ABAYE1204) and (ABAYE1411 or ABAYE2460 or ABAYE3470) and (ABAYE0482 or ABAYE0915 or ABAYE2065 or ABAYE2290 or ABAYE2304 or ABAYE2311 or ABAYE2369 or ABAYE2370 or ABAYE2852 or ABAYE3186 or ABAYE3470 or ABAYE3763 or ABAYE3764) and ABAYE3097 and ABAYE3471
Subsystem: Fatty acid metabolism       (hexadecanoic acid; c16:0)

1. HEXEDECACID
   ATP C10H12N5O13P3 + 8 Coenzyme A + 7 Flavin adenine dinucleotide oxidized + Hexadecenoic acid + 7 Nicotinamide adenine dinucleotide => 8 Acetyl-CoA + AMP C10H12N5O7P + 7 Flavin adenine dinucleotide reduced + 7 Nicotinamide adenine dinucleotide - reduced + Diphosphate  (cytosol)
   Genes: ABAYE3678 and ABAYE1145 and (ABAYE0436 or ABAYE1204) and (ABAYE1411 or ABAYE2460 or ABAYE3470) and (ABAYE0482 or ABAYE0915 or ABAYE2065 or ABAYE2290 or ABAYE2304 or ABAYE2311 or ABAYE2369 or ABAYE2370 or ABAYE2852 or ABAYE3186 or ABAYE3470 or ABAYE3763 or ABAYE3764) and ABAYE3097 and ABAYE3471
Subsystem: Fatty acid metabolism       (hexadecenoic acid; c16:1)

1. HEPDECACID
   ATP C10H12N5O13P3 + 8 Coenzyme A + 7 Flavin adenine dinucleotide oxidized + Heptadecanoic acid + 7 Nicotinamide adenine dinucleotide => 7 Acetyl-CoA + AMP C10H12N5O7P + 7 Flavin adenine dinucleotide reduced + 7 Nicotinamide adenine dinucleotide - reduced + Propanoyl-CoA + Diphosphate  (cytosol)
   Genes: ABAYE3678 and ABAYE1145 and (ABAYE0436 or ABAYE1204) and (ABAYE1411 or ABAYE2460 or ABAYE3470) and (ABAYE0482 or ABAYE0915 or ABAYE2065 or ABAYE2290 or ABAYE2304 or ABAYE2311 or ABAYE2369 or ABAYE2370 or ABAYE2852 or ABAYE3186 or ABAYE3470 or ABAYE3763 or ABAYE3764) and ABAYE3097 and ABAYE3471
Subsystem: Fatty acid metabolism       (heptadecanoic acid; c17:0)

1. HEPEDECACID
   ATP C10H12N5O13P3 + 8 Coenzyme A + 7 Flavin adenine dinucleotide oxidized + Heptadecenoic acid + 7 Nicotinamide adenine dinucleotide => 7 Acetyl-CoA + AMP C10H12N5O7P + 7 Flavin adenine dinucleotide reduced + 7 Nicotinamide adenine dinucleotide - reduced + Propanoyl-CoA + Diphosphate  (cytosol)
   Genes: ABAYE3678 and ABAYE1145 and (ABAYE0436 or ABAYE1204) and (ABAYE1411 or ABAYE2460 or ABAYE3470) and (ABAYE0482 or ABAYE0915 or ABAYE2065 or ABAYE2290 or ABAYE2304 or ABAYE2311 or ABAYE2369 or ABAYE2370 or ABAYE2852 or ABAYE3186 or ABAYE3470 or ABAYE3763 or ABAYE3764) and ABAYE3097 and ABAYE3471
Subsystem: Fatty acid metabolism       (heptadecenoic acid; c17:1)

1. OCTDECACID
   ATP C10H12N5O13P3 + 9 Coenzyme A + 8 Flavin adenine dinucleotide oxidized + 8 Nicotinamide adenine dinucleotide + Octadecanoic acid => 9 Acetyl-CoA + AMP C10H12N5O7P + 8 Flavin adenine dinucleotide reduced + 8 Nicotinamide adenine dinucleotide - reduced + Diphosphate  (cytosol)
   Genes: ABAYE3678 and ABAYE1145 and (ABAYE0436 or ABAYE1204) and (ABAYE1411 or ABAYE2460 or ABAYE3470) and (ABAYE0482 or ABAYE0915 or ABAYE2065 or ABAYE2290 or ABAYE2304 or ABAYE2311 or ABAYE2369 or ABAYE2370 or ABAYE2852 or ABAYE3186 or ABAYE3470 or ABAYE3763 or ABAYE3764) and ABAYE3097 and ABAYE3471
Subsystem: Fatty acid metabolism        (octadecanoic acid; c18:0)

1. OCTEDECACID
   ATP C10H12N5O13P3 + 9 Coenzyme A + 8 Flavin adenine dinucleotide oxidized + 8 Nicotinamide adenine dinucleotide + Octadecenoic acid => 9 Acetyl-CoA + AMP C10H12N5O7P + 8 Flavin adenine dinucleotide reduced + 8 Nicotinamide adenine dinucleotide - reduced + Diphosphate  (cytosol)
   Genes: ABAYE3678 and ABAYE1145 and (ABAYE0436 or ABAYE1204) and (ABAYE1411 or ABAYE2460 or ABAYE3470) and (ABAYE0482 or ABAYE0915 or ABAYE2065 or ABAYE2290 or ABAYE2304 or ABAYE2311 or ABAYE2369 or ABAYE2370 or ABAYE2852 or ABAYE3186 or ABAYE3470 or ABAYE3763 or ABAYE3764) and ABAYE3097 and ABAYE3471
Subsystem: Fatty acid metabolism        (octadecenoic acid; c18:1)

1. Ammonia reversible transport
   Ammonium [extracellular space] <=> Ammonium [cytosol]
   Genes: ABAYE0735 or ABAYE3548
2. H2O transport via diffusion
   H2O [extracellular space] <=> H2O [cytosol]
Subsystem: Transport, Extracellular